One subsystem of Model Exported from COBRA Toolbox (Robaina/cgem_galapagos), a genome-scale metabolic model of Prochlorococcus marinus subsp. pastoris str. CCMP1986: 7 reactions and 9 genes.

1. Malic enzyme
   NAD+ + (S)-Malate → NADH + CO2 + Pyruvate + H+  (cytoplasm)
   Genes: COBRAProtein146 [PMM0364]

2. ATP:acetate adenylyltransferase
   ATP + Acetate → Diphosphate + Acetyl adenylate  (cytoplasm)
   Genes: COBRAProtein245 [PMM0619]

3. acetyl adenylate:CoA acetyltransferase
   CoA + Acetyl adenylate → AMP + Acetyl_CoA  (cytoplasm)
   Genes: COBRAProtein245 [PMM0619]

4. Acetyl-CoA:carbon-dioxide ligase
   ATP + H+ + HCO3- + Acetyl_CoA → ADP + Orthophosphate + Malonyl-CoA  (cytoplasm)
   Genes: COBRAProtein9 [PMM0027] and COBRAProtein19 [PMM0060] and COBRAProtein203 [PMM0534] and COBRAProtein291 [PMM0784]

5. (S)-Malate:FAD oxidoreductase
   FAD + (S)-Malate ⇌ Oxaloacetate + FADH2  (cytoplasm)
   Genes: COBRAProtein163 [PMM0419]

6. Phophoenolpyruvate carboxykinase
   Diphosphate + Oxaloacetate → Orthophosphate + CO2 + Phosphoenolpyruvate  (cytoplasm)
   Genes: COBRAProtein145 [PMM0361]

7. Phosphoenolpyruvate carboxylase
   H2O + CO2 + Phosphoenolpyruvate → Orthophosphate + Oxaloacetate  (cytoplasm)
   Genes: COBRAProtein509 [PMM1575]

Genes: COBRAProtein145, COBRAProtein146, COBRAProtein245, COBRAProtein509, COBRAProtein9, COBRAProtein19, COBRAProtein203, COBRAProtein291, COBRAProtein163

Subsystem: Pyruvate metabolism